# Metabolic pathways - Halomonas aestuarii (part 7 of 8)
KEGG pathway hsi01100
Organism: Halomonas aestuarii (Prokaryotes > Bacteria > other Gammaproteobacteria > Halomonas)
The steps and any description are KEGG's general ones. This genome's genes are matched to them by orthology.

Further reactions:
- CMP <=> Cytosine. CMP + H2O <=> Cytosine + D-Ribose 5-phosphate (R00510, EC 3.2.2.10). Catalysed by pyrimidine/purine-5'-nucleotide nucleosidase: BOX17_15935.
- CMP <=> Cytidine. CMP + H2O <=> Cytidine + Orthophosphate (R00511, EC 3.1.3.5). Catalysed by 5'/3'-nucleotidase: BOX17_03800.
- Cytidine <=> Uridine. Cytidine + H2O <=> Uridine + Ammonia (R01878, EC 3.5.4.5). Catalysed by cytidine deaminase: BOX17_12040.
- Uracil <=> Cytosine. Cytosine + H2O <=> Uracil + Ammonia (R00974, EC 3.5.4.1). Catalysed by cytosine/creatinine deaminase: BOX17_02555.
- CDP <=> CMP. ATP + CMP <=> ADP + CDP (R00512, EC 2.7.4.25). Catalysed by CMP/dCMP kinase: BOX17_00245.
- dCTP <=> dUTP. dCTP + H2O <=> dUTP + Ammonia (R02325, EC 3.5.4.13). Catalysed by dCTP deaminase: BOX17_14335.
- dUDP <=> dUMP. ATP + dUMP <=> ADP + dUDP (R02098, EC 2.7.4.9). Catalysed by dTMP kinase: BOX17_01520.
- (S)-5-Amino-3-oxohexanoic acid <=> L-3-Aminobutyryl-CoA. (S)-5-Amino-3-oxohexanoic acid + Acetyl-CoA <=> L-3-Aminobutyryl-CoA + Acetoacetate (R10564, EC 2.3.1.247). Catalysed by 3-keto-5-aminohexanoate cleavage enzyme: BOX17_05875.
- Glutaconyl-1-CoA <=> Crotonoyl-CoA. Glutaconyl-1-CoA <=> Crotonoyl-CoA + CO2 (R03028, EC 1.3.8.6, 7.2.4.5). Catalysed by carboxybiotin decarboxylase: BOX17_10305, BOX17_13525.
- L-Serine <=> D-Serine (R00589, EC 5.1.1.10). Catalysed by amino-acid racemase: BOX17_05065.
- L-Serine <=> Dehydroalanine. L-Serine <=> Dehydroalanine + H2O (R00590, EC 4.3.1.17). Catalysed by L-serine dehydratase: BOX17_11490.
- L-Serine <=> 5,10-Methylenetetrahydromethanopterin. L-Serine + 5,6,7,8-Tetrahydromethanopterin <=> 5,10-Methylenetetrahydromethanopterin + Glycine + H2O (R09099, EC 2.1.2.1). Catalysed by glycine hydroxymethyltransferase: glyA.
- N-Acetyl-D-glucosamine <=> N-Acetyl-alpha-D-glucosamine 1-phosphate. N-Acetyl-D-glucosamine + ATP <=> N-Acetyl-alpha-D-glucosamine 1-phosphate + ADP (R08968, EC 2.7.1.162, 2.7.1.-). Catalysed by N-acetylmuramate 1-kinase: BOX17_11400.
- Chitobiose <=> N-Acetyl-D-glucosamine. Chitobiose + H2O <=> 2 N-Acetyl-D-glucosamine (R00022, EC 3.2.1.52). Catalysed by beta-N-acetylhexosaminidase: BOX17_00205.
- Uroporphyrinogen I <=> Coproporphyrinogen I. Uroporphyrinogen I <=> Coproporphyrinogen I + 4 CO2 (R04972, EC 4.1.1.37). Catalysed by uroporphyrinogen decarboxylase: BOX17_08195.
- Heme <=> Heme O. Heme + H2O + trans,trans-Farnesyl diphosphate <=> Heme O + Diphosphate (R07411, EC 2.5.1.141). Catalysed by heme o synthase: BOX17_16005.
- Heme O <=> Heme A. Heme O + H2O + 2 Acceptor <=> Heme A + 2 Reduced acceptor (R07412, EC 1.17.99.9). Catalysed by heme a synthase: BOX17_16010.
- Hydroxyproline <=> L-1-Pyrroline-3-hydroxy-5-carboxylate. Hydroxyproline + NAD+ <=> L-1-Pyrroline-3-hydroxy-5-carboxylate + NADH + H+ (R03291, EC 1.5.1.2). Catalysed by pyrroline-5-carboxylate reductase: BOX17_08790.
- Hydroxyproline <=> L-1-Pyrroline-3-hydroxy-5-carboxylate. Hydroxyproline + NADP+ <=> L-1-Pyrroline-3-hydroxy-5-carboxylate + NADPH + H+ (R03293, EC 1.5.1.2). Catalysed by pyrroline-5-carboxylate reductase: BOX17_08790.
- alpha-D-Ribose 1-phosphate <=> D-Ribose 5-phosphate (R01057, EC 5.4.2.2, 5.4.2.7). Catalysed by phosphopentomutase: BOX17_12050; phosphomannomutase / phosphoglucomutase: BOX17_09815.
- UMP <=> UTP. UTP + H2O <=> UMP + Diphosphate (R00662, EC 3.6.1.9, 3.6.1.-). Catalysed by nucleoside triphosphate diphosphatase: BOX17_01200; nucleoside triphosphate pyrophosphatase: BOX17_01970.
- UMP <=> Uridine. UMP + H2O <=> Uridine + Orthophosphate (R00963, EC 3.1.3.5). Catalysed by 5'/3'-nucleotidase: BOX17_03800.
- UMP <=> Uracil. UMP + Diphosphate <=> Uracil + 5-Phospho-alpha-D-ribose 1-diphosphate (R00966, EC 2.4.2.9). Catalysed by uracil phosphoribosyltransferase: BOX17_14470.
- UMP <=> Uracil. UMP + H2O <=> Uracil + D-Ribose 5-phosphate (R12955, EC 3.2.2.10). Catalysed by pyrimidine/purine-5'-nucleotide nucleosidase: BOX17_15935.
- Riboflavin <=> FMN. FMN + H2O <=> Riboflavin + Orthophosphate (R00548, EC 3.1.3.102). Catalysed by FMN hydrolase / 5-amino-6-(5-phospho-D-ribitylamino)uracil phosphatase: BOX17_08395.
- Thiamin diphosphate <=> Thiamin monophosphate. Thiamin diphosphate + H2O <=> Thiamin monophosphate + Orthophosphate (R00615, EC 3.6.1.-). Catalysed by ribosome biogenesis GTPase / thiamine phosphate phosphatase: BOX17_03210.
- Thiamin diphosphate <=> Thiamin triphosphate. Thiamin diphosphate + ADP <=> Thiamin triphosphate + AMP (R11319, EC 2.7.4.3). Catalysed by adenylate kinase: BOX17_11035.
- Inositol 1-phosphate <=> myo-Inositol. Inositol 1-phosphate + H2O <=> myo-Inositol + Orthophosphate (R01185, EC 3.1.3.25). Catalysed by myo-inositol-1(or 4)-monophosphatase: BOX17_05330, BOX17_15855.
- Menaquinone <=> Menaquinol. Menaquinone + H+ + NADH <=> Menaquinol + NAD+ (R02964, EC 1.6.5.2). Catalysed by NAD(P)H dehydrogenase (quinone): BOX17_00800; NAD(P)H dehydrogenase (quinone): BOX17_00780, BOX17_15390.
- 2-Polyprenyl-6-methoxyphenol <=> 2-Polyprenyl-6-methoxy-1,4-benzoquinone. 2-Polyprenyl-6-methoxyphenol + Oxygen <=> 2-Polyprenyl-6-methoxy-1,4-benzoquinone + H2O (R08773, EC 1.14.13.-). Catalysed by 2-octaprenyl-6-methoxyphenol hydroxylase: BOX17_08065.
- 2-Polyprenyl-6-methoxy-1,4-benzoquinone <=> 2-Polyprenyl-3-methyl-6-methoxy-1,4-benzoquinone. 2-Polyprenyl-6-methoxy-1,4-benzoquinone + S-Adenosyl-L-methionine <=> 2-Polyprenyl-3-methyl-6-methoxy-1,4-benzoquinone + S-Adenosyl-L-homocysteine (R08774). Catalysed by demethylmenaquinone methyltransferase / 2-methoxy-6-polyprenyl-1,4-benzoquinol methylase: BOX17_10110.
- 2-Polyprenyl-3-methyl-6-methoxy-1,4-benzoquinone <=> 2-Polyprenyl-3-methyl-5-hydroxy-6-methoxy-1,4-benzoquinone. 2-Polyprenyl-3-methyl-6-methoxy-1,4-benzoquinone + Reduced acceptor + Oxygen <=> 2-Polyprenyl-3-methyl-5-hydroxy-6-methoxy-1,4-benzoquinone + Acceptor + H2O (R08775, EC 1.14.13.-). Catalysed by 3-demethoxyubiquinol 3-hydroxylase: BOX17_11385.
- Links Ubiquinol and Ubiquinone. 2 Ubiquinol + Oxygen + 4 H+ <=> 2 Ubiquinone + 2 H2O + 4 H+ (R11325, EC 7.1.1.7). Catalysed by cytochrome bd ubiquinol oxidase subunit I: BOX17_00005; cytochrome bd ubiquinol oxidase subunit II: BOX17_16315.
- Carboxynorspermidine <=> Norspermidine. Carboxynorspermidine <=> Norspermidine + CO2 (R09082, EC 4.1.1.96). Catalysed by carboxynorspermidine decarboxylase: BOX17_08495.
- L-Homocysteine <=> L-Methionine. S-Methyl-L-methionine + L-Homocysteine <=> 2 L-Methionine (R11063, EC 2.1.1.10). Catalysed by homocysteine S-methyltransferase: BOX17_11940.
- meso-2,6-Diaminoheptanedioate <=> UDP-N-acetylmuramoyl-L-alanyl-gamma-D-glutamyl-meso-2,6-diaminopimelate. ATP + UDP-N-acetylmuramoyl-L-alanyl-D-glutamate + meso-2,6-Diaminoheptanedioate <=> ADP + Orthophosphate + UDP-N-acetylmuramoyl-L-alanyl-gamma-D-glutamyl-meso-2,6-diaminopimelate (R02788, EC 6.3.2.13). Catalysed by UDP-N-acetylmuramoyl-L-alanyl-D-glutamate--2,6-diaminopimelate ligase: BOX17_01745.
- UDP-N-acetylmuramoyl-L-alanyl-gamma-D-glutamyl-meso-2,6-diaminopimelate <=> UDP-N-acetylmuramoyl-L-alanyl-D-glutamyl-6-carboxy-L-lysyl-D-alanyl-D-alanine. ATP + UDP-N-acetylmuramoyl-L-alanyl-gamma-D-glutamyl-meso-2,6-diaminopimelate + D-Alanyl-D-alanine <=> ADP + Orthophosphate + UDP-N-acetylmuramoyl-L-alanyl-D-glutamyl-6-carboxy-L-lysyl-D-alanyl-D-alanine (R04617, EC 6.3.2.10). Catalysed by UDP-N-acetylmuramoyl-tripeptide--D-alanyl-D-alanine ligase: BOX17_01740.
- UDP-N-acetylmuramoyl-L-alanyl-D-glutamyl-6-carboxy-L-lysyl-D-alanyl-D-alanine <=> Undecaprenyl-diphospho-N-acetylmuramoyl-L-alanyl-D-glutamyl-meso-2,6-diaminopimeloyl-D-alanyl-D-alanine. UDP-N-acetylmuramoyl-L-alanyl-D-glutamyl-6-carboxy-L-lysyl-D-alanyl-D-alanine + di-trans,poly-cis-Undecaprenyl phosphate <=> UMP + Undecaprenyl-diphospho-N-acetylmuramoyl-L-alanyl-D-glutamyl-meso-2,6-diaminopimeloyl-D-alanyl-D-alanine (R05630, EC 2.7.8.13). Catalysed by phospho-N-acetylmuramoyl-pentapeptide-transferase: BOX17_01735.
- Undecaprenyl-diphospho-N-acetylmuramoyl-L-alanyl-D-glutamyl-meso-2,6-diaminopimeloyl-D-alanyl-D-alanine <=> Undecaprenyl-diphospho-N-acetylmuramoyl-(N-acetylglucosamine)-L-alanyl-D-glutamyl-meso-2,6-diaminopimeloyl-D-alanyl-D-alanine. Undecaprenyl-diphospho-N-acetylmuramoyl-L-alanyl-D-glutamyl-meso-2,6-diaminopimeloyl-D-alanyl-D-alanine + UDP-N-acetyl-alpha-D-glucosamine <=> Undecaprenyl-diphospho-N-acetylmuramoyl-(N-acetylglucosamine)-L-alanyl-D-glutamyl-meso-2,6-diaminopimeloyl-D-alanyl-D-alanine + UDP (R05032, EC 2.4.1.227). Catalysed by UDP-N-acetylglucosamine--N-acetylmuramyl-(pentapeptide) pyrophosphoryl-undecaprenol N-acetylglucosamine transferase: BOX17_01720.
- UDP-glucose <=> D-Glucose 1-phosphate. UDP-glucose + H2O <=> UMP + D-Glucose 1-phosphate (R00287, EC 3.6.1.9). Catalysed by nucleoside triphosphate diphosphatase: BOX17_01200.
- Sucrose <=> D-Glucose + D-Fructose. Sucrose + H2O <=> D-Fructose + D-Glucose (R00801, EC 3.2.1.20). Catalysed by alpha-glucosidase: BOX17_04215.
- Sucrose <=> D-Glucose 1-phosphate. Sucrose + Orthophosphate <=> D-Fructose + D-Glucose 1-phosphate (R00803, EC 2.4.1.7). Catalysed by sucrose phosphorylase: BOX17_03585.
- Cellobiose <=> D-Glucose. Cellobiose + H2O <=> 2 D-Glucose (R00306, EC 3.2.1.21). Catalysed by beta-glucosidase: BOX17_08885.
- Cellodextrin <=> Cellobiose. Cellodextrin + (n-2) H2O <=> (n-2) D-Glucose + Cellobiose (R02887, EC 3.2.1.21). Catalysed by beta-glucosidase: BOX17_08885.
- beta-D-Glucoside <=> D-Glucose. beta-D-Glucoside + H2O <=> D-Glucose + ROH (R03527, EC 3.2.1.21). Catalysed by beta-glucosidase: BOX17_08885.
- D-Glucuronolactone <=> D-Glucarate. D-Glucuronolactone + NAD+ + 2 H2O <=> D-Glucarate + NADH + H+ (R02957, EC 1.2.1.3). Catalysed by aldehyde dehydrogenase (NAD+): BOX17_07320.
- 2,5-Dioxopentanoate <=> 2-Oxoglutarate. 2,5-Dioxopentanoate + NAD+ + H2O <=> 2-Oxoglutarate + NADH + H+ (R11768, EC 1.2.1.-). Catalysed by alpha-ketoglutaric semialdehyde dehydrogenase: BOX17_07405.
- O-Succinyl-L-homoserine <=> L-Homocysteine. O-Succinyl-L-homoserine + Hydrogen sulfide <=> L-Homocysteine + Succinate (R01288, EC 2.5.1.-). Catalysed by O-succinylhomoserine sulfhydrylase: BOX17_14115.
- Toluate <=> cis-1,2-Dihydroxy-4-methylcyclohexa-3,5-diene-1-carboxylate. Toluate + Oxygen + NADPH + H+ <=> cis-1,2-Dihydroxy-4-methylcyclohexa-3,5-diene-1-carboxylate + NADP+ (R05291, EC 1.14.12.-). Catalysed by benzoate/toluate 1,2-dioxygenase subunit alpha: BOX17_05800, BOX17_05825; benzoate/toluate 1,2-dioxygenase subunit beta: BOX17_05795, BOX17_05820; benzoate/toluate 1,2-dioxygenase reductase component: BOX17_05815.
- cis-1,2-Dihydroxy-4-methylcyclohexa-3,5-diene-1-carboxylate <=> 4-Methylcatechol. cis-1,2-Dihydroxy-4-methylcyclohexa-3,5-diene-1-carboxylate + NADP+ <=> 4-Methylcatechol + CO2 + NADPH + H+ (R05293, EC 1.3.1.67). Catalysed by dihydroxycyclohexadiene carboxylate dehydrogenase: benD.
- Indole-3-acetaldehyde <=> Indole-3-acetate. Indole-3-acetaldehyde + NAD+ + H2O <=> Indole-3-acetate + NADH + H+ (R02678, EC 1.2.1.3). Catalysed by aldehyde dehydrogenase (NAD+): BOX17_07320.
- 3-Indoleacetonitrile <=> Indole-3-acetate. 3-Indoleacetonitrile + 2 H2O <=> Indole-3-acetate + Ammonia (R03093, EC 3.5.5.1). Catalysed by nitrilase: BOX17_04230.
- 3-Oxoadipate <=> 2-Maleylacetate. 3-Oxoadipate + NAD+ <=> 2-Maleylacetate + NADH + H+ (R02988, EC 1.3.1.32). Catalysed by maleylacetate reductase: BOX17_05970.
- 3-Oxoadipate <=> 2-Maleylacetate. 3-Oxoadipate + NADP+ <=> 2-Maleylacetate + NADPH + H+ (R02989, EC 1.3.1.32). Catalysed by maleylacetate reductase: BOX17_05970.
- Formylanthranilate <=> Anthranilate. Formylanthranilate + H2O <=> Formate + Anthranilate (R00988, EC 3.5.1.9). Catalysed by arylformamidase: BOX17_03465.
- 3-Hydroxyanthranilate <=> Cinnavalininate. 2 3-Hydroxyanthranilate + 4 Oxygen <=> Cinnavalininate + 2 Superoxide + 2 Hydrogen peroxide + 2 H+ (R02670, EC 1.11.1.21). Catalysed by catalase-peroxidase: BOX17_04875.
- Nicotinate D-ribonucleotide <=> Nicotinate. Nicotinate D-ribonucleotide + Diphosphate + ADP + Orthophosphate <=> Nicotinate + 5-Phospho-alpha-D-ribose 1-diphosphate + ATP + H2O + H+ (R01724, EC 6.3.4.21). Catalysed by nicotinate phosphoribosyltransferase: BOX17_04140.
- Nicotinate <=> Nicotinamide. Nicotinamide + H2O <=> Nicotinate + Ammonia (R01268, EC 3.5.1.19). Catalysed by nicotinamidase/pyrazinamidase: BOX17_04135.
- Nicotinate D-ribonucleotide <=> Deamino-NAD+. Deamino-NAD+ + H2O <=> AMP + Nicotinate D-ribonucleotide (R03004, EC 3.6.1.22, 3.6.1.9). Catalysed by NAD+ diphosphatase: BOX17_15205; nucleoside triphosphate diphosphatase: BOX17_01200.
- Nicotinate D-ribonucleotide <=> Nicotinate D-ribonucleoside. Nicotinate D-ribonucleotide + H2O <=> Nicotinate D-ribonucleoside + Orthophosphate (R03346, EC 3.1.3.5). Catalysed by 5'/3'-nucleotidase: BOX17_03800.
- Nicotinate D-ribonucleoside <=> Nicotinate. Nicotinate D-ribonucleoside + Orthophosphate <=> Nicotinate + alpha-D-Ribose 1-phosphate + H+ (R02295, EC 2.4.2.1). Catalysed by purine-nucleoside phosphorylase: BOX17_12045.
- NAD+ <=> NADP+. ATP + NAD+ <=> ADP + NADP+ (R00104, EC 2.7.1.23). Catalysed by NAD+ kinase: BOX17_02385.
- NAD+ <=> Nicotinamide. NAD+ + Histone N6-acetyl-L-lysine + H2O <=> Nicotinamide + Histone-L-lysine + O-Acetyl-ADP-ribose + H+ (R10633, EC 2.3.1.286). Catalysed by NAD-dependent protein deacetylase/lipoamidase: BOX17_05495.
- NAD+ <=> Nicotinamide. NAD+ + Protein N6-acetyl-L-lysine + H2O <=> Nicotinamide + Protein lysine + O-Acetyl-ADP-ribose + H+ (R10634, EC 2.3.1.286). Catalysed by NAD-dependent protein deacetylase/lipoamidase: BOX17_05495.
- NAD+ <=> NADP+. NADPH + NAD+ + H+ <=> NADP+ + NADH + H+ (R13176, EC 7.1.1.1). Catalysed by proton-translocating NAD(P)+ transhydrogenase subunit alpha: BOX17_03005; proton-translocating NAD(P)+ transhydrogenase subunit beta: pntB (BOX17_03000).
- dGDP <=> dGTP. dGTP + Pyruvate <=> dGDP + Phosphoenolpyruvate (R01858, EC 2.7.1.40). Catalysed by pyruvate kinase: BOX17_04370, BOX17_08475.
- dGDP <=> dGMP. ATP + dGMP <=> ADP + dGDP (R02090, EC 2.7.4.8). Catalysed by guanylate kinase: BOX17_07600.
- dCDP <=> dCMP. ATP + dCMP <=> ADP + dCDP (R01665, EC 2.7.4.25). Catalysed by CMP/dCMP kinase: BOX17_00245.
- 4-Methyl-2-oxopentanoate <=> L-Leucine. L-Leucine + H2O + NAD+ <=> 4-Methyl-2-oxopentanoate + Ammonia + NADH + H+ (R01088, EC 1.4.1.9). Catalysed by leucine dehydrogenase: BOX17_15710.
- Links Enzyme N6-(lipoyl)lysine + 4-Methyl-2-oxopentanoate and [Dihydrolipoyllysine-residue (2-methylpropanoyl)transferase] S-(3-methylbutanoyl)dihydrolipoyllysine. 4-Methyl-2-oxopentanoate + Enzyme N6-(lipoyl)lysine <=> [Dihydrolipoyllysine-residue (2-methylpropanoyl)transferase] S-(3-methylbutanoyl)dihydrolipoyllysine + CO2 (R01702, EC 1.2.4.4). Catalysed by 2-oxoisovalerate dehydrogenase E1 component subunit alpha: BOX17_15050; 2-oxoisovalerate dehydrogenase E1 component subunit beta: BOX17_15055; 2-oxoisovalerate dehydrogenase E1 component: BOX17_02685.
- GDP-D-mannuronate <=> (beta-D-Mannuronate)n. GDP-D-mannuronate + (beta-D-Mannuronate)n <=> (beta-D-Mannuronate)n + GDP (R08692, EC 2.4.1.33). Catalysed by mannuronan synthase: BOX17_03120; mannuronan synthase: BOX17_03125.
- (Alginate)n <=> Oligouronide with 4-deoxy-alpha-L-erythro-hex-4-enopyranuronosyl group (R03706, EC 4.2.2.3). Catalysed by poly(beta-D-mannuronate) lyase: BOX17_03135.
- 2-(alpha-D-Mannosyl)-3-phosphoglycerate <=> 2-O-(alpha-D-Mannosyl)-D-glycerate. 2-(alpha-D-Mannosyl)-3-phosphoglycerate + H2O <=> 2-O-(alpha-D-Mannosyl)-D-glycerate + Orthophosphate (R05790, EC 3.1.3.70). Catalysed by mannosyl-3-phosphoglycerate phosphatase: BOX17_03670.
- L-Alanine <=> Pyruvate. L-Alanine + NAD+ + H2O <=> Pyruvate + Ammonia + NADH + H+ (R00396, EC 1.4.1.1). Catalysed by alanine dehydrogenase: BOX17_09860.
- L-Alanine <=> D-Alanine (R00401, EC 5.1.1.1). Catalysed by alanine racemase: BOX17_03775.
- (1R,6S)-1,6-Dihydroxycyclohexa-2,4-diene-1-carboxylate <=> Benzoate. Benzoate + NADPH + H+ + Oxygen <=> (1R,6S)-1,6-Dihydroxycyclohexa-2,4-diene-1-carboxylate + NADP+ (R05622, EC 1.14.12.10). Catalysed by benzoate/toluate 1,2-dioxygenase subunit alpha: BOX17_05800, BOX17_05825; benzoate/toluate 1,2-dioxygenase subunit beta: BOX17_05795, BOX17_05820; benzoate/toluate 1,2-dioxygenase reductase component: BOX17_05815.
- Formate <=> CO2. Formate + NAD+ <=> H+ + CO2 + NADH (R00519, EC 1.17.1.9). Catalysed by formate dehydrogenase major subunit: BOX17_07370, BOX17_15320; formate dehydrogenase iron-sulfur subunit: BOX17_15315; formate dehydrogenase subunit gamma: BOX17_15310; formate dehydrogenase beta subunit: BOX17_07375.
- L-Citrulline <=> L-Arginine. L-Arginine + H2O <=> L-Citrulline + Ammonia (R00552, EC 3.5.3.6). Catalysed by arginine deiminase: BOX17_04810.
- L-Arginine <=> D-Arginine (R00567, EC 5.1.1.10). Catalysed by amino-acid racemase: BOX17_05065.
- 4-Guanidinobutanal <=> 4-Guanidinobutanoate. 4-Guanidinobutanal + NAD+ + H2O <=> 4-Guanidinobutanoate + NADH + H+ (R03177, EC 1.2.1.54). Catalysed by 4-guanidinobutyraldehyde dehydrogenase / NAD-dependent aldehyde dehydrogenase: BOX17_02020.
- L-Arginine <=> Octopine. Octopine + H2O + Acceptor <=> L-Arginine + Pyruvate + Reduced acceptor (R12707). Catalysed by octopine oxidase subunit A: BOX17_09300; octopine oxidase subunit B: BOX17_09310.
- Indole <=> L-Tryptophan. L-Serine + Indole <=> L-Tryptophan + H2O (R00674, EC 4.2.1.20). Catalysed by tryptophan synthase alpha chain: BOX17_14085; tryptophan synthase beta chain: BOX17_11845, BOX17_14080.
- Pyridoxal phosphate <=> Pyridoxamine phosphate. Pyridoxamine phosphate + H2O + Oxygen <=> Pyridoxal phosphate + Ammonia + Hydrogen peroxide (R00277, EC 1.4.3.5). Catalysed by pyridoxamine 5'-phosphate oxidase: BOX17_15370.
- O-Phospho-L-serine <=> L-Cysteine. O-Phospho-L-serine + Hydrogen sulfide <=> L-Cysteine + Orthophosphate (R07274, EC 2.5.1.47). Catalysed by cysteine synthase: BOX17_00680, BOX17_13305.
- Thiamine <=> 5-(2-Hydroxyethyl)-4-methylthiazole + 4-Amino-5-hydroxymethyl-2-methylpyrimidine. Thiamine + H2O <=> 4-Amino-5-hydroxymethyl-2-methylpyrimidine + 5-(2-Hydroxyethyl)-4-methylthiazole + H+ (R02133, EC 3.5.99.2). Catalysed by thiaminase (transcriptional activator TenA): BOX17_12125.
- 4-Amino-5-aminomethyl-2-methylpyrimidine <=> 4-Amino-5-hydroxymethyl-2-methylpyrimidine. 4-Amino-5-aminomethyl-2-methylpyrimidine + H2O <=> 4-Amino-5-hydroxymethyl-2-methylpyrimidine + Ammonia (R09993, EC 3.5.99.2). Catalysed by thiaminase (transcriptional activator TenA): BOX17_12125.
- Thymine <=> Thymidine. Thymidine + Orthophosphate <=> Thymine + 2-Deoxy-D-ribose 1-phosphate (R01570, EC 2.4.2.4). Catalysed by thymidine phosphorylase: BOX17_02610, BOX17_12055.
- dTTP <=> dTMP. dTTP + H2O <=> dTMP + Diphosphate (R11323, EC 3.6.1.9, 3.6.1.-). Catalysed by nucleoside triphosphate diphosphatase: BOX17_01200; nucleoside triphosphate pyrophosphatase: BOX17_01970.
- dTMP <=> Thymine. dTMP + H2O <=> Thymine + 2-Deoxy-D-ribose 1-phosphate (R12956, EC 3.2.2.10). Catalysed by pyrimidine/purine-5'-nucleotide nucleosidase: BOX17_15935.
- Thymidine <=> dTMP. dTMP + H2O <=> Thymidine + Orthophosphate (R01569, EC 3.1.3.5). Catalysed by 5'/3'-nucleotidase: BOX17_03800.
- 7,8-Diaminononanoate <=> 8-Amino-7-(carboxyamino)nonanoate. 7,8-Diaminononanoate + CO2 <=> 8-Amino-7-(carboxyamino)nonanoate (R12933, EC 6.3.3.3). Catalysed by dethiobiotin synthetase: BOX17_13695.
- 3-Hydroxypimeloyl-CoA <=> 3-Oxopimeloyl-CoA. 3-Hydroxypimeloyl-CoA + NAD+ <=> 3-Oxopimeloyl-CoA + NADH + H+ (R05305, EC 1.1.1.35). Catalysed by 3-hydroxyacyl-CoA dehydrogenase / enoyl-CoA hydratase / 3-hydroxybutyryl-CoA epimerase / enoyl-CoA isomerase: BOX17_02645.
- 3-Oxopimeloyl-CoA <=> Glutaryl-CoA. 3-Oxopimeloyl-CoA + CoA <=> Glutaryl-CoA + Acetyl-CoA (R05586, EC 2.3.1.16). Catalysed by acetyl-CoA acyltransferase: fadA, BOX17_13270.
- Biotin <=> Biotinyl-5'-AMP. ATP + Biotin <=> Diphosphate + Biotinyl-5'-AMP (R01074, EC 6.3.4.15). Catalysed by BirA family transcriptional regulator, biotin operon repressor / biotin---[acetyl-CoA-carboxylase] ligase: BOX17_08895.
- Biotinyl-5'-AMP <=> Holo-[carboxylase]. Biotinyl-5'-AMP + Apo-[carboxylase] <=> AMP + Holo-[carboxylase] (R05145, EC 6.3.4.15). Catalysed by BirA family transcriptional regulator, biotin operon repressor / biotin---[acetyl-CoA-carboxylase] ligase: BOX17_08895.
- (S)-Allantoin <=> (R)(-)-Allantoin (R03925, EC 5.1.99.3). Catalysed by allantoin racemase: BOX17_04410.
- (S)-Ureidoglycine <=> (S)-Ureidoglycolate. (S)-Ureidoglycine + H2O <=> (S)-Ureidoglycolate + Ammonia (R05554, EC 3.5.3.26). Catalysed by (S)-ureidoglycine aminohydrolase: BOX17_04400.
- (S)-Ureidoglycolate <=> Urea. (S)-Ureidoglycolate <=> Glyoxylate + Urea (R00776, EC 4.3.2.3). Catalysed by ureidoglycolate lyase: BOX17_04395.
- Urea <=> HCO3-. Urea + 2 H2O <=> HCO3- + 2 Ammonia (R13420, EC 3.5.1.5). Catalysed by urease subunit alpha: BOX17_14275; urease subunit beta: BOX17_14270; urease subunit gamma: BOX17_14265.
- HCO3- <=> CO2. HCO3- + H+ <=> CO2 + H2O (R10092, EC 4.2.1.1). Catalysed by carbonic anhydrase: BOX17_15530.
- Maltose <=> D-Glucose. Maltose + H2O <=> 2 D-Glucose (R00028, EC 3.2.1.20). Catalysed by alpha-glucosidase: BOX17_04215.
- 4a-Hydroxytetrahydrobiopterin <=> Dihydrobiopterin. 4a-Hydroxytetrahydrobiopterin <=> Dihydrobiopterin + H2O (R04734, EC 4.2.1.96). Catalysed by 4a-hydroxytetrahydrobiopterin dehydratase: BOX17_14160.
- Tetrahydrobiopterin <=> 7,8-Dihydrobiopterin. Tetrahydrobiopterin + NADP+ <=> 7,8-Dihydrobiopterin + NADPH + H+ (R11765, EC 1.5.1.3). Catalysed by dihydrofolate reductase: BOX17_03375.
- O-Acetyl-L-serine <=> S-Sulfo-L-cysteine. O-Acetyl-L-serine + Thiosulfate <=> S-Sulfo-L-cysteine + Acetate (R03132, EC 2.5.1.144). Catalysed by S-sulfo-L-cysteine synthase (O-acetyl-L-serine-dependent): BOX17_01215.
- Naringenin <=> Naringenin 7-O-beta-D-glucoside. Naringenin 7-O-beta-D-glucoside + H2O <=> Naringenin + beta-D-Glucose (R13081, EC 3.2.1.21). Catalysed by beta-glucosidase: BOX17_08885.
- Ectoine <=> 5-Hydroxyectoine. Ectoine + 2-Oxoglutarate + Oxygen <=> 5-Hydroxyectoine + Succinate + CO2 (R08050, EC 1.14.11.55). Catalysed by ectoine hydroxylase: BOX17_06195.
- (S)-4-Hydroxymandelonitrile <=> Dhurrin. Dhurrin + H2O <=> (S)-4-Hydroxymandelonitrile + beta-D-Glucose (R10035, EC 3.2.1.21). Catalysed by beta-glucosidase: BOX17_08885.
- N-Acylsphingosine <=> Glucosylceramide. Glucosylceramide + H2O <=> D-Glucose + N-Acylsphingosine (R01498, EC 3.2.1.45). Catalysed by glucosylceramidase: BOX17_08890.
- Reduced FMN <=> Prenylated FMNH2. Dimethylallyl phosphate + Reduced FMN <=> Prenylated FMNH2 + Orthophosphate (R11225, EC 2.5.1.129). Catalysed by flavin prenyltransferase: BOX17_13810.
- S-(Hydroxymethyl)glutathione <=> S-Formylglutathione. S-(Hydroxymethyl)glutathione + NAD+ <=> S-Formylglutathione + NADH + H+ (R06983, EC 1.1.1.284). Catalysed by S-(hydroxymethyl)glutathione dehydrogenase / alcohol dehydrogenase: BOX17_11525.
- S-Formylglutathione <=> Formate. S-Formylglutathione + H2O <=> Formate + Glutathione (R00527, EC 3.1.2.12). Catalysed by S-formylglutathione hydrolase: BOX17_11530.
- Molybdoenzyme molybdenum cofactor <=> Guanylyl molybdenum cofactor. Molybdoenzyme molybdenum cofactor + GTP <=> Guanylyl molybdenum cofactor + Diphosphate (R11581, EC 2.7.7.77). Catalysed by molybdenum cofactor guanylyltransferase: BOX17_14520.
- 5-Oxoproline <=> L-Glutamate. ATP + 5-Oxoproline + 2 H2O <=> ADP + Orthophosphate + L-Glutamate (R00251, EC 3.5.2.9). Catalysed by 5-oxoprolinase (ATP-hydrolysing) subunit A: BOX17_13550, BOX17_15100; 5-oxoprolinase (ATP-hydrolysing) subunit C: BOX17_13540.
- Propanoate <=> Propanoyl-CoA. ATP + Propanoate + CoA <=> AMP + Diphosphate + Propanoyl-CoA (R00925, EC 6.2.1.1, 6.2.1.17). Catalysed by acetyl-CoA synthetase: BOX17_10775, BOX17_11070, BOX17_13515; propionyl-CoA synthetase: prpE (BOX17_15225).
- Propanoate <=> Propanoyl-CoA. Acetyl-CoA + Propanoate <=> Acetate + Propanoyl-CoA (R00928, EC 2.8.3.1). Catalysed by propionate CoA-transferase: BOX17_10795.
- Propanoate <=> Propanoyl phosphate. ATP + Propanoate <=> ADP + Propanoyl phosphate (R01353, EC 2.7.2.1). Catalysed by acetate kinase: BOX17_12110, BOX17_15870.
- D-Tagatose 6-phosphate <=> D-Tagatose 1,6-bisphosphate. D-Tagatose 6-phosphate + ATP <=> D-Tagatose 1,6-bisphosphate + ADP (R03236, EC 2.7.1.11). Catalysed by ATP-dependent phosphofructokinase / diphosphate-dependent phosphofructokinase: BOX17_13800.
- myo-Inositol 4-phosphate <=> myo-Inositol. myo-Inositol 4-phosphate + H2O <=> myo-Inositol + Orthophosphate (R01186, EC 3.1.3.25). Catalysed by myo-inositol-1(or 4)-monophosphatase: BOX17_05330, BOX17_15855.
- Agmatine <=> N-Carbamoylputrescine. Agmatine + H2O <=> N-Carbamoylputrescine + Ammonia (R01416, EC 3.5.3.12). Catalysed by agmatine deiminase: BOX17_05735.
- N-Carbamoylputrescine <=> Putrescine. N-Carbamoylputrescine + H2O <=> Putrescine + CO2 + Ammonia (R01152, EC 3.5.1.53). Catalysed by N-carbamoylputrescine amidase: BOX17_01660, BOX17_16145.
- 4-Aminobutyraldehyde <=> 4-Aminobutanoate. 4-Aminobutyraldehyde + NADP+ + H2O <=> 4-Aminobutanoate + NADPH + H+ (R01986, EC 1.2.1.3). Catalysed by aldehyde dehydrogenase (NAD+): BOX17_07320.
- 4-Aminobutyraldehyde <=> 4-Aminobutanoate. 4-Aminobutyraldehyde + NAD+ + H2O <=> 4-Aminobutanoate + NADH + H+ (R02549, EC 1.2.1.3, 1.2.1.-). Catalysed by aldehyde dehydrogenase (NAD+): BOX17_07320; 4-guanidinobutyraldehyde dehydrogenase / NAD-dependent aldehyde dehydrogenase: BOX17_02020.
- Putrescine <=> N-Acetylputrescine. Acetyl-CoA + Putrescine <=> CoA + N-Acetylputrescine (R01154, EC 2.3.1.57). Catalysed by diamine N-acetyltransferase: BOX17_02570.
- Putrescine <=> 4-Aminobutyraldehyde. Putrescine + Pyruvate <=> 4-Aminobutyraldehyde + L-Alanine (R08714, EC 2.6.1.113). Catalysed by putrescine---pyruvate transaminase: BOX17_02025.
- Carboxyspermidine <=> Spermidine. Carboxyspermidine <=> Spermidine + CO2 (R09081, EC 4.1.1.96). Catalysed by carboxynorspermidine decarboxylase: BOX17_08495.
- Agmatine <=> N1-[(S)-3-amino-3-carboxypropyl]agmatine. N1-[(S)-3-amino-3-carboxypropyl]agmatine + NADP+ + H2O <=> Agmatine + L-Aspartate 4-semialdehyde + NADPH + H+ (R13291, EC 1.5.1.55). Catalysed by carboxyaminopropylagmatine dehydrogenase: BOX17_08500.
- 5-Hydroxy-N-formylkynurenine <=> 5-Hydroxykynurenine. 5-Hydroxy-N-formylkynurenine + H2O <=> 5-Hydroxykynurenine + Formate (R04911, EC 3.5.1.9). Catalysed by arylformamidase: BOX17_03465.
- 3,4-Dihydroxymandelaldehyde <=> 3,4-Dihydroxyphenylethyleneglycol. 3,4-Dihydroxyphenylethyleneglycol + NAD+ <=> 3,4-Dihydroxymandelaldehyde + NADH + H+ (R04880, EC 1.1.1.1). Catalysed by S-(hydroxymethyl)glutathione dehydrogenase / alcohol dehydrogenase: BOX17_11525; alcohol dehydrogenase, propanol-preferring: BOX17_02360.
- Creatinine <=> Creatine. Creatinine + H2O <=> Creatine (R01884, EC 3.5.2.10). Catalysed by creatinine amidohydrolase: BOX17_06895, BOX17_12175.
- Creatinine <=> N-Methylhydantoin. Creatinine + H2O <=> N-Methylhydantoin + Ammonia (R02922, EC 3.5.4.21). Catalysed by cytosine/creatinine deaminase: BOX17_02555.
- L-Glutamate 5-semialdehyde <=> L-Glutamate. L-Glutamate 5-semialdehyde + NAD+ + H2O <=> L-Glutamate + NADH + H+ (R00245, EC 1.2.1.88). Catalysed by RHH-type transcriptional regulator, proline utilization regulon repressor / proline dehydrogenase / delta 1-pyrroline-5-carboxylate dehydrogenase: BOX17_02420, BOX17_07540.
- 3'-Phosphoadenylyl sulfate <=> Adenylyl sulfate. 3'-Phosphoadenylyl sulfate + H2O <=> Adenylyl sulfate + Orthophosphate (R00508, EC 3.1.3.7). Catalysed by 3'(2'), 5'-bisphosphate nucleotidase: BOX17_14645.
- sn-Glycerol 3-phosphate <=> Glycerone phosphate. sn-Glycerol 3-phosphate + NAD+ <=> Glycerone phosphate + NADH + H+ (R00842, EC 1.1.1.94). Catalysed by glycerol-3-phosphate dehydrogenase (NAD(P)+): BOX17_02995.
- sn-Glycerol 3-phosphate <=> Glycerone phosphate. sn-Glycerol 3-phosphate + NADP+ <=> Glycerone phosphate + NADPH + H+ (R00844, EC 1.1.1.94). Catalysed by glycerol-3-phosphate dehydrogenase (NAD(P)+): BOX17_02995.
- sn-Glycerol 3-phosphate <=> Glycerol. ATP + Glycerol <=> ADP + sn-Glycerol 3-phosphate (R00847, EC 2.7.1.30). Catalysed by glycerol kinase: BOX17_14410.
- sn-Glycerol 3-phosphate <=> Glycerone phosphate. sn-Glycerol 3-phosphate + FAD <=> Glycerone phosphate + FADH2 (R00848, EC 1.1.5.3). Catalysed by glycerol-3-phosphate dehydrogenase: BOX17_14400, BOX17_14505.
- sn-Glycerol 3-phosphate <=> 1-Acyl-sn-glycerol 3-phosphate. Acyl phosphate + sn-Glycerol 3-phosphate <=> 1-Acyl-sn-glycerol 3-phosphate + Orthophosphate (R12241, EC 2.3.1.275). Catalysed by acyl phosphate:glycerol-3-phosphate acyltransferase: BOX17_11455.
- 1-Organyl-2-lyso-sn-glycero-3-phosphocholine <=> 1-Radyl-2-acyl-sn-glycero-3-phosphocholine. 1-Radyl-2-acyl-sn-glycero-3-phosphocholine + H2O <=> 1-Organyl-2-lyso-sn-glycero-3-phosphocholine + Carboxylate (R07387, EC 3.1.1.4). Catalysed by phospholipase A1/A2: BOX17_13220.
- 1,2-Diacyl-sn-glycerol <=> Phosphatidate. ATP + 1,2-Diacyl-sn-glycerol <=> ADP + Phosphatidate (R02240, EC 2.7.1.107). Catalysed by diacylglycerol kinase (ATP): BOX17_06015.
- CDP-diacylglycerol <=> Phosphatidylglycerophosphate. CDP-diacylglycerol + sn-Glycerol 3-phosphate <=> CMP + Phosphatidylglycerophosphate (R01801, EC 2.7.8.5). Catalysed by CDP-diacylglycerol---glycerol-3-phosphate 3-phosphatidyltransferase: BOX17_00485.
- Phosphatidylglycerophosphate <=> Phosphatidylglycerol. Phosphatidylglycerophosphate + H2O <=> Phosphatidylglycerol + Orthophosphate (R02029, EC 3.1.3.27). Catalysed by phosphatidylglycerophosphatase A: BOX17_03550, BOX17_11755.
- Cardiolipin <=> Phosphatidylglycerol. 2 Phosphatidylglycerol <=> Cardiolipin + Glycerol (R07390, EC 2.7.8.-). Catalysed by cardiolipin synthase A/B: BOX17_11055, BOX17_15730.
- Cardiolipin <=> Phosphatidylglycerol. Phosphatidylglycerol + Phosphatidylethanolamine <=> Cardiolipin + Ethanolamine (R11062, EC 2.7.8.-). Catalysed by cardiolipin synthase C: BOX17_09225, BOX17_12450.
- D-Glucose 6-phosphate <=> D-Glucose. ATP + D-Glucose <=> ADP + D-Glucose 6-phosphate (R00299, EC 2.7.1.2). Catalysed by glucokinase: BOX17_03880.
